A KEGG organism pathway
Organism: Capnocytophaga sp. H4358 (Prokaryotes > Bacteria > Bacteroidota > Capnocytophaga)
Projected from a reference pathway through KEGG orthologs, so not all of it need apply to this organism.

Reaction sequence 1
Step 1: Pyruvate => (S)-2-Acetolactate. (S)-2-Acetolactate + CO2 <=> 2 Pyruvate (R00226, EC 2.2.1.6). Catalysed by acetolactate synthase I/II/III large subunit: ilvB (CGC49_01340); acetolactate synthase I/III small subunit: ilvN (CGC49_01335).
Step 2: (S)-2-Acetolactate <=> 3-Hydroxy-3-methyl-2-oxobutanoic acid (R05071, EC 1.1.1.86). Catalysed by ketol-acid reductoisomerase: CGC49_01330.
Step 3: 3-Hydroxy-3-methyl-2-oxobutanoic acid => (R)-2,3-Dihydroxy-3-methylbutanoate. (R)-2,3-Dihydroxy-3-methylbutanoate + NADP+ <=> 3-Hydroxy-3-methyl-2-oxobutanoic acid + NADPH + H+ (R04440, EC 1.1.1.86). Catalysed by ketol-acid reductoisomerase: CGC49_01330.
  Alternative to steps 2-3: (S)-2-Acetolactate => (R)-2,3-Dihydroxy-3-methylbutanoate. (R)-2,3-Dihydroxy-3-methylbutanoate + NADP+ <=> (S)-2-Acetolactate + NADPH + H+ (R04439, EC 1.1.1.86). Catalysed by ketol-acid reductoisomerase: CGC49_01330.
Step 4: (R)-2,3-Dihydroxy-3-methylbutanoate => 3-Methyl-2-oxobutanoic acid. (R)-2,3-Dihydroxy-3-methylbutanoate <=> 3-Methyl-2-oxobutanoic acid + H2O (R04441, EC 4.2.1.9). Catalysed by dihydroxy-acid dehydratase: ilvD (CGC49_01350).
Step 5: 3-Methyl-2-oxobutanoic acid <=> L-Valine. L-Valine + 2-Oxoglutarate <=> 3-Methyl-2-oxobutanoic acid + L-Glutamate (R01214, EC 2.6.1.42). Catalysed by branched-chain amino acid aminotransferase: CGC49_09910, CGC49_10450.
Step 6: New starting compound: 2-Oxobutanoate => (S)-2-Aceto-2-hydroxybutanoate. Pyruvate + 2-Oxobutanoate <=> (S)-2-Aceto-2-hydroxybutanoate + CO2 (R08648, EC 2.2.1.6). Catalysed by acetolactate synthase I/II/III large subunit: ilvB; acetolactate synthase I/III small subunit: ilvN.
Step 7: (S)-2-Aceto-2-hydroxybutanoate <=> (R)-3-Hydroxy-3-methyl-2-oxopentanoate (R05069, EC 1.1.1.86). Catalysed by ketol-acid reductoisomerase: CGC49_01330.
Step 8: (R)-3-Hydroxy-3-methyl-2-oxopentanoate => (R)-2,3-Dihydroxy-3-methylpentanoate. (R)-2,3-Dihydroxy-3-methylpentanoate + NADP+ <=> (R)-3-Hydroxy-3-methyl-2-oxopentanoate + NADPH + H+ (R05068, EC 1.1.1.86). Catalysed by ketol-acid reductoisomerase: CGC49_01330.
Step 9: (R)-2,3-Dihydroxy-3-methylpentanoate => (S)-3-Methyl-2-oxopentanoic acid. (R)-2,3-Dihydroxy-3-methylpentanoate <=> (S)-3-Methyl-2-oxopentanoic acid + H2O (R05070, EC 4.2.1.9). Catalysed by dihydroxy-acid dehydratase: ilvD.
Step 10: (S)-3-Methyl-2-oxopentanoic acid <=> L-Isoleucine. L-Isoleucine + 2-Oxoglutarate <=> (S)-3-Methyl-2-oxopentanoic acid + L-Glutamate (R02199, EC 2.6.1.42). Catalysed by branched-chain amino acid aminotransferase: CGC49_09910, CGC49_10450.

Reaction sequence 2
Step 1: Oxaloacetate + Acetyl-CoA => Citrate. Citrate + CoA <=> Acetyl-CoA + H2O + Oxaloacetate (R00351, EC 2.3.3.1). Catalysed by citrate synthase: CGC49_08465.
Step 2: Citrate => Isocitrate. Citrate <=> cis-Aconitate + H2O (R01325, EC 4.2.1.3). Catalysed by aconitate hydratase: CGC49_07270. Then: Isocitrate <=> cis-Aconitate + H2O (R01900, EC 4.2.1.3). Catalysed by aconitate hydratase: CGC49_07270. Alternatively: Citrate <=> Isocitrate (R01324, EC 4.2.1.3). Catalysed by aconitate hydratase: CGC49_07270.
Step 3: Isocitrate => 2-Oxoglutarate. Isocitrate + NADP+ <=> Oxalosuccinate + NADPH + H+ (R01899, EC 1.1.1.42). Catalysed by isocitrate dehydrogenase: CGC49_07865. Then: Oxalosuccinate <=> 2-Oxoglutarate + CO2 (R00268, EC 1.1.1.42). Catalysed by isocitrate dehydrogenase: CGC49_07865. Alternatively: Isocitrate + NADP+ <=> 2-Oxoglutarate + CO2 + NADPH + H+ (R00267, EC 1.1.1.42). Catalysed by isocitrate dehydrogenase: CGC49_07865.

Further reactions
  N-Acetyl-L-glutamate 5-semialdehyde => N-Acetylornithine. N-Acetylornithine + 2-Oxoglutarate <=> N-Acetyl-L-glutamate 5-semialdehyde + L-Glutamate (R02283, EC 2.6.1.11). Catalysed by acetylornithine/N-succinyldiaminopimelate aminotransferase: CGC49_08920.
  L-Aspartate => 4-Phospho-L-aspartate. ATP + L-Aspartate <=> ADP + 4-Phospho-L-aspartate (R00480, EC 2.7.2.4). Catalysed by aspartate kinase: CGC49_06745.
  4-Phospho-L-aspartate => L-Aspartate 4-semialdehyde. L-Aspartate 4-semialdehyde + Orthophosphate + NADP+ <=> 4-Phospho-L-aspartate + NADPH + H+ (R02291, EC 1.2.1.11). Catalysed by aspartate-semialdehyde dehydrogenase: CGC49_05005.
  Links 2-Oxoglutarate + L-Phenylalanine and L-Glutamate + Phenylpyruvate. L-Phenylalanine + 2-Oxoglutarate <=> Phenylpyruvate + L-Glutamate (R00694, EC 2.6.1.1). Catalysed by aspartate aminotransferase: CGC49_10365, CGC49_10420.
  Links 2-Oxoglutarate + L-Tyrosine and L-Glutamate + 3-(4-Hydroxyphenyl)pyruvate. L-Tyrosine + 2-Oxoglutarate <=> 3-(4-Hydroxyphenyl)pyruvate + L-Glutamate (R00734, EC 2.6.1.1). Catalysed by aspartate aminotransferase: CGC49_10365, CGC49_10420.
  2-Oxoglutarate => Succinyl-CoA. 2-Oxoglutarate + CoA + NAD+ <=> Succinyl-CoA + CO2 + NADH + H+ (R08549, EC 1.2.1.105). Catalysed by 2-oxoglutarate dehydrogenase E1 component: CGC49_09425; dihydrolipoyl dehydrogenase: lpdA (CGC49_01610), lpdA (CGC49_02425); 2-oxoglutarate dehydrogenase E2 component (dihydrolipoamide succinyltransferase): CGC49_09180, CGC49_09445.
  2-Oxoadipate => Glutaryl-CoA. 2-Oxoadipate + CoA + NAD+ <=> Glutaryl-CoA + CO2 + NADH + H+ (R01933, EC 1.2.1.-). Catalysed by dihydrolipoyl dehydrogenase: lpdA; 2-oxoglutarate dehydrogenase E2 component (dihydrolipoamide succinyltransferase): CGC49_09180, CGC49_09445.
  Pyruvate => Acetyl-CoA. Pyruvate + CoA + NAD+ <=> Acetyl-CoA + CO2 + NADH + H+ (R00209, EC 1.2.1.104). Catalysed by pyruvate dehydrogenase E1 component subunit alpha: pdhA (CGC49_10250); pyruvate dehydrogenase E1 component subunit beta: CGC49_08220; dihydrolipoyl dehydrogenase: lpdA; pyruvate dehydrogenase E2 component (dihydrolipoyllysine-residue acetyltransferase): CGC49_10245.
  3-Methyl-2-oxobutanoic acid => 2-Methylpropanoyl-CoA. 3-Methyl-2-oxobutanoic acid + CoA + NAD+ <=> 2-Methylpropanoyl-CoA + CO2 + NADH + H+ (R01210, EC 1.2.1.25). Catalysed by dihydrolipoyl dehydrogenase: lpdA.
  2-Oxobutanoate <=> (S)-2-Aminobutanoate. (S)-2-Aminobutanoate + 2-Oxoglutarate <=> 2-Oxobutanoate + L-Glutamate (R10991, EC 2.6.1.42). Catalysed by branched-chain amino acid aminotransferase: CGC49_09910, CGC49_10450.
  (S)-3-Methyl-2-oxopentanoic acid => (S)-2-Methylbutanoyl-CoA. (S)-3-Methyl-2-oxopentanoic acid + CoA + NAD+ <=> (S)-2-Methylbutanoyl-CoA + CO2 + NADH + H+ (R03171, EC 1.2.1.25). Catalysed by dihydrolipoyl dehydrogenase: lpdA.
  Oxaloacetate <=> L-Aspartate. L-Aspartate + 2-Oxoglutarate <=> Oxaloacetate + L-Glutamate (R00355, EC 2.6.1.1). Catalysed by aspartate aminotransferase: CGC49_10365, CGC49_10420.
  4-Methyl-2-oxopentanoate <=> L-Leucine. L-Leucine + 2-Oxoglutarate <=> 4-Methyl-2-oxopentanoate + L-Glutamate (R01090, EC 2.6.1.42). Catalysed by branched-chain amino acid aminotransferase: CGC49_09910, CGC49_10450.
  4-Methyl-2-oxopentanoate => 3-Methylbutanoyl-CoA. 4-Methyl-2-oxopentanoate + CoA + NAD+ <=> 3-Methylbutanoyl-CoA + CO2 + NADH + H+ (R01651, EC 1.2.1.25). Catalysed by dihydrolipoyl dehydrogenase: lpdA.
  Links 2-Oxo-5-methylthiopentanoic acid and Homomethionine. 2-Oxo-5-methylthiopentanoic acid + L-Amino acid <=> Homomethionine + 2-Oxo acid (R08622, EC 2.6.1.-). Catalysed by branched-chain amino acid aminotransferase: CGC49_09910, CGC49_10450.
  Links 2-Oxo-6-methylthiohexanoic acid and Dihomomethionine. 2-Oxo-6-methylthiohexanoic acid + L-Amino acid <=> Dihomomethionine + 2-Oxo acid (R08626, EC 2.6.1.-). Catalysed by branched-chain amino acid aminotransferase: CGC49_09910, CGC49_10450.

The pathway described above: 2-Oxocarboxylic acid metabolism - Capnocytophaga sp. H4358
KEGG pathway caph01210
Class: Pathway map

2-Oxocarboxylic acids, also called 2-oxo acids and alpha-keto acids, are the most elementary set of metabolites that includes pyruvate (2-oxopropanoate), 2-oxobutanoate, oxaloacetate (2-oxosuccinate) and 2-oxoglutarate. This diagram illustrates the architecture of chain extension and modification reaction modules for 2-oxocarboxylic acids. The chain extension module RM001 is a tricarboxylic pathway where acetyl-CoA derived carbon is used to extend the chain length by one. The chain modification modules RM002 (including RM032) and RM033, together with a reductive amination step (RC00006 or RC00036), generate basic and branched-chain amino acids, respectively. The modification module RM030 is used in the biosynthesis of glucosinolates, a class of plant secondary metabolites, for conversion to oxime followed by addition of thio-glucose moiety. Furthermore, the chain extension from 2-oxoadipate to 2-oxosuberate is followed by coenzyme B biosynthesis in methonogenic archaea.

Modules complete in this genome
  Valine/isoleucine biosynthesis, pyruvate => valine / 2-oxobutanoate => isoleucine (M00019)
  Citrate cycle, first carbon oxidation, oxaloacetate => 2-oxoglutarate (M00010)
  Citrate cycle, second carbon oxidation, 2-oxoglutarate => oxaloacetate (M00011)
  Pyruvate oxidation, pyruvate => acetyl-CoA (M00307)
